Lactobacillus fructivorans KCTC 3543 (Tjmoutinho/Lactobacillus): Streptomycin biosynthesis
Organism: Fructilactobacillus fructivorans
4 reactions and 5 genes.
The model file names no subsystems; reactions are grouped by the subsystem or pathway that their identifiers have in BiGG, VMH, KEGG or MetaCyc, so a group may be only a fragment of its pathway.

1. 1D-myo-Inositol 3-phosphate phosphohydrolase (rxn00883_c), EC 3.1.3.25
   H2O + Inositol 3-phosphate → Phosphate + L-Inositol  (cytosol)
   Genes: 941770_._3_._peg_._50

2. ATP:streptomycin 6-phosphotransferase (rxn01593_c), EC 2.7.1.72
   ATP + Streptomycin ⇌ ADP + Streptomycin 6-phosphate  (cytosol)
   Genes: 941770_._3_._peg_._1092 or 941770_._3_._peg_._393

3. ATP:D-glucose 6-phosphotransferase (rxn00216_c), EC 2.7.1.1, 2.7.1.2
   ATP + D-Glucose ⇌ ADP + H+ + D-glucose-6-phosphate  (cytosol)
   Genes: 941770_._3_._peg_._279

4. dTDP-6-deoxy-L-mannose:NADP+ 4-oxidoreductase (rxn02003_c), EC 1.1.1.133
   NADP + dTDP-rhamnose ⇌ NADPH + H+ + dTDP-4-oxo-L-rhamnose  (cytosol)
   Genes: 941770_._3_._peg_._890 or 941770_._3_._peg_._890

Genes: 941770_._3_._peg_._50, 941770_._3_._peg_._1092, 941770_._3_._peg_._393, 941770_._3_._peg_._279, 941770_._3_._peg_._890